One subsystem of AGORA2 Streptococcus pneumoniae 2070531, a genome-scale metabolic model of Streptococcus pneumoniae 2070531, version 2.01: 10 reactions and 12 genes.

reaction | equation | compartment | EC | gene rule | PMID
6-phospho-beta-galactosidase | Water + Lactose 6-phosphate <-> 6-Phospho-D-galactose + D-glucose | cytosol | 3.2.1.85 | - | -
6-phospho-beta-galactosidase | Water + Lactose 6-phosphate <-> 6-Phospho-D-galactose + beta D-glucose | cytosol | 3.2.1.85 | AMCSP14_RS12840 or AMCSP14_RS05545 | -
galactose-6-phosphate isomerase | 6-Phospho-D-galactose <-> D-Tagatose 6-phosphate | cytosol | 5.3.1.26 | AMCSP14_RS12875 or AMCSP14_RS12870 | -
b-galactosidase | Water + Lactose -> D-Galactose + D-glucose | cytosol | 3.2.1.23 | AMCSP14_RS06270 or AMCSP14_RS03750 | -
Galactokinase | ATP + D-Galactose -> ADP + D-galactopyranose 1-phosphate + proton | cytosol | 2.7.1.6 | AMCSP14_RS11090 | -
Galactose-1-Phosphate Uridylyltransferase | D-galactopyranose 1-phosphate + proton + UTP <-> Diphosphate + UDP-D-galactose(2-) | cytosol | 2.7.7.10, 2.7.7.64 | AMCSP14_RS11085 | -
UDPglucose 4-Epimerase | UDPglucose <-> UDP-D-galactose(2-) | cytosol | 5.1.3.2 | AMCSP14_RS10015 or AMCSP14_RS11155 | -
UDPglucose-Hexose-1-Phosphate Uridylyltransferase | D-galactopyranose 1-phosphate + UDPglucose <-> D-Glucose 1-phosphate + UDP-D-galactose(2-) | cytosol | 2.7.7.12 | - | -
UTP-Glucose-1-Phosphate Uridylyltransferase | D-Glucose 1-phosphate + proton + UTP <-> Diphosphate + UDPglucose | cytosol | 2.7.7.9 | AMCSP14_RS12935 | -
Tagatose-bisphosphate aldolase | D-Tagatose 1,6-biphosphate <-> Dihydroxyacetone phosphate + Glyceraldehyde 3-phosphate | cytosol | 4.1.2.40 | AMCSP14_RS12860 | -

Subsystem: Galactose metabolism